Pathway: Metabolic pathways - Varroa destructor (honeybee mite) (part 9 of 9)
KEGG pathway vde01100
Organism: Varroa destructor (honeybee mite) (Eukaryotes > Animals > other Arthropods > Chelicerates)
Projected from a reference pathway through KEGG orthologs, so not all of it need apply to this organism.

[Further reactions]
  Glutaminyl-tRNA <=> L-Glutamyl-tRNA(Gln). Glutaminyl-tRNA + L-Glutamate + Orthophosphate + ADP <=> L-Glutamyl-tRNA(Gln) + L-Glutamine + ATP + H2O (R03905, EC 6.3.5.7). Catalysed by aspartyl-tRNA(Asn)/glutamyl-tRNA(Gln) amidotransferase subunit A: GatA (111253476); aspartyl-tRNA(Asn)/glutamyl-tRNA(Gln) amidotransferase subunit B: GatB (111255557).
  3-Hydroxyisovaleryl-CoA <=> 3-Methylcrotonyl-CoA. 3-Hydroxyisovaleryl-CoA <=> 3-Methylcrotonyl-CoA + H2O (R04137, EC 4.2.1.17). Catalysed by enoyl-CoA hydratase: 111249957, 111250036; enoyl-CoA hydratase / long-chain 3-hydroxyacyl-CoA dehydrogenase: Mtpalpha.
  2-Acyl-1-alkyl-sn-glycero-3-phosphate <=> 1-Alkyl-2-acylglycerol. 2-Acyl-1-alkyl-sn-glycero-3-phosphate + H2O <=> 1-Alkyl-2-acylglycerol + Orthophosphate (R04162, EC 3.1.3.4). Catalysed by phospholipid phosphatase: 111245093, 111250473.
  Globoside <=> alpha-D-Galactosyl-(1->4)-beta-D-galactosyl-(1->4)-beta-D-glucosyl-(1<->1)-ceramide. alpha-D-Galactosyl-(1->4)-beta-D-galactosyl-(1->4)-beta-D-glucosyl-(1<->1)-ceramide + N-Acetyl-D-galactosamine <=> Globoside + H2O (R04184, EC 3.2.1.52). Catalysed by hexosaminidase: 111247822, 111251608.
  (2S,3S)-3-Hydroxy-2-methylbutanoyl-CoA <=> 2-Methylacetoacetyl-CoA. (2S,3S)-3-Hydroxy-2-methylbutanoyl-CoA + NAD+ <=> 2-Methylacetoacetyl-CoA + NADH + H+ (R04203, EC 1.1.1.178, 1.1.1.35). Catalysed by 3-hydroxyacyl-CoA dehydrogenase: 111248612; 3-hydroxyacyl-CoA dehydrogenase / 3-hydroxy-2-methylbutyryl-CoA dehydrogenase: scu (111246771).
  (2S,3S)-3-Hydroxy-2-methylbutanoyl-CoA <=> 2-Methylbut-2-enoyl-CoA. (2S,3S)-3-Hydroxy-2-methylbutanoyl-CoA <=> 2-Methylbut-2-enoyl-CoA + H2O (R04204, EC 4.2.1.17). Catalysed by enoyl-CoA hydratase: 111249957, 111250036; enoyl-CoA hydratase / long-chain 3-hydroxyacyl-CoA dehydrogenase: Mtpalpha.
  2-Methylbut-2-enoyl-CoA <=> (S)-2-Methylbutanoyl-CoA. (S)-2-Methylbutanoyl-CoA + Acceptor <=> 2-Methylbut-2-enoyl-CoA + Reduced acceptor (R03172, EC 1.3.8.1, 1.3.8.7). Catalysed by butyryl-CoA dehydrogenase: Arc42, 111253749; acyl-CoA dehydrogenase: Mcad.
  2-Aminoethylphosphonate <=> CMP-2-aminoethylphosphonate. CTP + 2-Aminoethylphosphonate <=> Diphosphate + CMP-2-aminoethylphosphonate (R04247, EC 2.7.7.14). Catalysed by ethanolamine-phosphate cytidylyltransferase: Pect, 111254403.
  CMP-2-aminoethylphosphonate <=> Diacylglyceryl-2-aminoethylphosphonate. CMP-2-aminoethylphosphonate + 1,2-Diacyl-sn-glycerol <=> CMP + Diacylglyceryl-2-aminoethylphosphonate (R04920, EC 2.7.8.1). Catalysed by ethanolaminephosphotransferase: 111248623, bbc; choline/ethanolamine phosphotransferase: 111248031.
  O-1-Alk-1-enyl-2-acyl-sn-glycero-3-phosphoethanolamine <=> 1-Alkenyl-2-acylglycerol. O-1-Alk-1-enyl-2-acyl-sn-glycero-3-phosphoethanolamine + CMP <=> 1-Alkenyl-2-acylglycerol + CDP-ethanolamine (R07384, EC 2.7.8.1). Catalysed by ethanolaminephosphotransferase: 111248623, bbc; choline/ethanolamine phosphotransferase: 111248031.
  O-1-Alk-1-enyl-2-acyl-sn-glycero-3-phosphoethanolamine <=> 2-Acyl-1-(1-alkenyl)-sn-glycero-3-phosphate. O-1-Alk-1-enyl-2-acyl-sn-glycero-3-phosphoethanolamine + H2O <=> 2-Acyl-1-(1-alkenyl)-sn-glycero-3-phosphate + Ethanolamine (R07385, EC 3.1.4.4). Catalysed by phospholipase D1/2: Pld; phospholipase D3/4: 111248569.
  Phosphatidylinositol-3,4,5-trisphosphate <=> 1-Phosphatidyl-D-myo-inositol 4,5-bisphosphate. Phosphatidylinositol-3,4,5-trisphosphate + H2O <=> 1-Phosphatidyl-D-myo-inositol 4,5-bisphosphate + Orthophosphate (R04513, EC 3.1.3.67). Catalysed by phosphatidylinositol-3,4,5-trisphosphate 3-phosphatase and dual-specificity protein phosphatase PTEN: 111245665.
  Phosphatidylinositol-3,4,5-trisphosphate <=> 1-Phosphatidyl-D-myo-inositol 4,5-bisphosphate. ATP + 1-Phosphatidyl-D-myo-inositol 4,5-bisphosphate <=> ADP + Phosphatidylinositol-3,4,5-trisphosphate (R04545, EC 2.7.1.153). Catalysed by phosphatidylinositol-4,5-bisphosphate 3-kinase catalytic subunit alpha/beta/delta: Pi3K92E (111250726).
  D-Galactosyl-N-acetyl-D-galactosaminyl-(N-acetylneuraminyl)-D-galactosyl-D-glucosylceramide <=> N-Acetyl-D-galactosaminyl-(N-acetylneuraminyl)-D-galactosyl-D-glucosylceramide. D-Galactosyl-N-acetyl-D-galactosaminyl-(N-acetylneuraminyl)-D-galactosyl-D-glucosylceramide + H2O <=> N-Acetyl-D-galactosaminyl-(N-acetylneuraminyl)-D-galactosyl-D-glucosylceramide + D-Galactose (R04633, EC 3.2.1.23). Catalysed by beta-galactosidase: Ect3.
  N-Acetyl-D-galactosaminyl-(N-acetylneuraminyl)-D-galactosyl-D-glucosylceramide <=> GM3. N-Acetyl-D-galactosaminyl-(N-acetylneuraminyl)-D-galactosyl-D-glucosylceramide + H2O <=> GM3 + N-Acetyl-D-galactosamine (R04586, EC 3.2.1.52). Catalysed by hexosaminidase: 111247822, 111251608.
  5-Hydroxyindoleacetaldehyde <=> 5-Hydroxyindoleacetate. 5-Hydroxyindoleacetaldehyde + NAD+ + H2O <=> 5-Hydroxyindoleacetate + H+ + NADH (R04903, EC 1.2.1.3). Catalysed by aldehyde dehydrogenase (NAD+): 111246401, 111251881, Aldh; aldehyde dehydrogenase family 7 member A1: Aldh7A1.
  5-Hydroxykynurenamine <=> 4,6-Dihydroxyquinoline. 5-Hydroxykynurenamine + H2O + Oxygen <=> 4,6-Dihydroxyquinoline + Ammonia + Hydrogen peroxide + H2O (R04908, EC 1.4.3.4). Catalysed by monoamine oxidase: 111245961, 111253414.
  5-Hydroxykynurenamine <=> 5-Hydroxykynurenine. 5-Hydroxykynurenamine + CO2 <=> 5-Hydroxykynurenine (R04909, EC 4.1.1.28). Catalysed by aromatic-L-amino-acid/L-tryptophan decarboxylase: 111250482.
  Se-Methyl-L-selenocysteine <=> Methaneselenol. Se-Methyl-L-selenocysteine + H2O <=> Pyruvate + Ammonia + Methaneselenol (R09366, EC 4.4.1.1, 4.4.1.13). Catalysed by kynurenine---oxoglutarate transaminase / cysteine-S-conjugate beta-lyase / glutamine---phenylpyruvate transaminase: Kyat; cystathionine gamma-lyase: Cth, 111250014.
  L-Selenocystathionine <=> Selenohomocysteine. L-Selenocystathionine + H2O <=> Selenohomocysteine + Ammonia + Pyruvate (R04941, EC 4.4.1.13). Catalysed by kynurenine---oxoglutarate transaminase / cysteine-S-conjugate beta-lyase / glutamine---phenylpyruvate transaminase: Kyat.
  L-Selenomethionine <=> Methaneselenol. L-Selenomethionine + H2O <=> Methaneselenol + Ammonia + 2-Oxobutanoate (R04770, EC 4.4.1.1). Catalysed by cystathionine gamma-lyase: Cth, 111250014.
  L-Selenomethionine <=> Selenomethionyl-tRNA(Met). ATP + L-Selenomethionine + tRNA(Met) <=> AMP + Diphosphate + Selenomethionyl-tRNA(Met) (R04773, EC 6.1.1.10). Catalysed by methionyl-tRNA synthetase: MetRS-m (111245299), MetRS (111248138).
  D-Urobilinogen <=> Bilirubin beta-diglucuronide. Bilirubin beta-diglucuronide + 2 H2O + 3 Reduced acceptor <=> D-Urobilinogen + 2 D-Glucuronate + 3 Acceptor (R04979, EC 3.2.1.31). Catalysed by beta-glucuronidase: 111244572.
  GA1 <=> GA2. GA1 + H2O <=> GA2 + D-Galactose (R05112, EC 3.2.1.23). Catalysed by beta-galactosidase: Ect3.
  GA2 <=> Lactosylceramide. GA2 + H2O <=> Lactosylceramide + N-Acetyl-D-galactosamine (R03492, EC 3.2.1.52). Catalysed by hexosaminidase: 111247822, 111251608.
  trans-3-Chloroacrylic acid <=> trans-3-Chloroallyl aldehyde. trans-3-Chloroallyl aldehyde + H2O <=> trans-3-Chloroacrylic acid + 2 H+ (R05237, EC 1.2.1.3). Catalysed by aldehyde dehydrogenase (NAD+): 111246401, 111251881, Aldh.
  trans-3-Chloroallyl aldehyde <=> trans-3-Chloro-2-propene-1-ol. trans-3-Chloro-2-propene-1-ol + NAD+ <=> trans-3-Chloroallyl aldehyde + NADH + H+ (R05233, EC 1.1.1.1). Catalysed by S-(hydroxymethyl)glutathione dehydrogenase / alcohol dehydrogenase: Fdh.
  cis-3-Chloroacrylic acid <=> cis-3-Chloroallyl aldehyde. cis-3-Chloroallyl aldehyde + H2O <=> cis-3-Chloroacrylic acid + 2 H+ (R05238, EC 1.2.1.3). Catalysed by aldehyde dehydrogenase (NAD+): 111246401, 111251881, Aldh.
  cis-3-Chloroallyl aldehyde <=> cis-3-Chloro-2-propene-1-ol. cis-3-Chloro-2-propene-1-ol + NAD+ <=> cis-3-Chloroallyl aldehyde + NADH + H+ (R05234, EC 1.1.1.1). Catalysed by S-(hydroxymethyl)glutathione dehydrogenase / alcohol dehydrogenase: Fdh.
  Chloroacetic acid <=> Chloroacetaldehyde. Chloroacetaldehyde + NAD+ + H2O <=> Chloroacetic acid + NADH + H+ (R05286, EC 1.2.1.3). Catalysed by aldehyde dehydrogenase (NAD+): 111246401, 111251881, Aldh.
  1-Phosphatidyl-1D-myo-inositol 3,5-bisphosphate <=> 1-Phosphatidyl-1D-myo-inositol 3-phosphate. ATP + 1-Phosphatidyl-1D-myo-inositol 3-phosphate <=> ADP + 1-Phosphatidyl-1D-myo-inositol 3,5-bisphosphate (R05802, EC 2.7.1.150). Catalysed by 1-phosphatidylinositol-3-phosphate 5-kinase: fab1 (111245825).
  Forssman antigen <=> Globoside. H2O + Forssman antigen <=> N-Acetyl-D-galactosamine + Globoside (R05966, EC 3.2.1.49). Catalysed by alpha-N-acetylgalactosaminidase: 111244156.
  L-Allothreonine <=> Glycine. L-Allothreonine <=> Glycine + Acetaldehyde (R06171, EC 4.1.2.48). Catalysed by threonine aldolase: 111245187.
  11H-14,15-EETA <=> 15(S)-HPETE. 15(S)-HPETE <=> 11H-14,15-EETA (R07043, EC 1.14.14.1). Catalysed by cytochrome P450 family 2 subfamily J: 111244479.
  15(S)-HPETE <=> (15S)-15-Hydroxy-5,8,11-cis-13-trans-eicosatetraenoate. 2 Glutathione + 15(S)-HPETE <=> Glutathione disulfide + (15S)-15-Hydroxy-5,8,11-cis-13-trans-eicosatetraenoate + H2O (R07035, EC 1.11.1.12). Catalysed by phospholipid-hydroperoxide glutathione peroxidase: 111254008.
  15(S)-HPETE <=> 15H-11,12-EETA (R07042, EC 1.14.14.1). Catalysed by cytochrome P450 family 2 subfamily J: 111244479.
  15H-11,12-EETA <=> 11,12,15-THETA. 15H-11,12-EETA + H2O <=> 11,12,15-THETA (R07044, EC 1.14.14.1). Catalysed by cytochrome P450 family 2 subfamily J: 111244479.
  11H-14,15-EETA <=> 11,14,15-THETA. 11H-14,15-EETA + H2O <=> 11,14,15-THETA (R07045, EC 1.14.14.1). Catalysed by cytochrome P450 family 2 subfamily J: 111244479.
  19(S)-HETE <=> Arachidonate. Arachidonate + [Reduced NADPH---hemoprotein reductase] + Oxygen <=> 19(S)-HETE + [Oxidized NADPH---hemoprotein reductase] + H2O (R07046, EC 1.14.14.1). Catalysed by cytochrome P450 family 2 subfamily J: 111244479.
  9(10)-EpOME <=> Linoleate. Linoleate + Oxygen + NADPH + H+ <=> 9(10)-EpOME + NADP+ + H2O (R07055, EC 1.14.14.1). Catalysed by cytochrome P450 family 2 subfamily J: 111244479; cytochrome P450 family 3 subfamily A: 111246682, 111247963, 111251253.
  12(13)-EpOME <=> Linoleate. Linoleate + Oxygen + NADPH + H+ <=> 12(13)-EpOME + NADP+ + H2O (R07056, EC 1.14.14.1). Catalysed by cytochrome P450 family 2 subfamily J: 111244479; cytochrome P450 family 3 subfamily A: 111246682, 111247963, 111251253.
  1-(1-Alkenyl)-sn-glycero-3-phosphoethanolamine <=> O-1-Alk-1-enyl-2-acyl-sn-glycero-3-phosphoethanolamine. O-1-Alk-1-enyl-2-acyl-sn-glycero-3-phosphoethanolamine + H2O <=> 1-(1-Alkenyl)-sn-glycero-3-phosphoethanolamine + Carboxylate (R07379, EC 3.1.1.4). Catalysed by secretory phospholipase A2: 111244031, 111246430, 111247263, 111247654, 111249142; calcium-independent phospholipase A2: 111246182, 111253592; HRAS-like suppressor 3: 111247076.
  1-(1-Alkenyl)-sn-glycero-3-phosphoethanolamine <=> 1-(1-Alkenyl)-sn-glycero-3-phosphate. 1-(1-Alkenyl)-sn-glycero-3-phosphoethanolamine + H2O <=> 1-(1-Alkenyl)-sn-glycero-3-phosphate + Ethanolamine (R07388, EC 3.1.4.39). Catalysed by lysophospholipase D: 111254278.
  9-cis-Retinol <=> 9-cis-Retinal. 9-cis-Retinol + NAD+ <=> 9-cis-Retinal + NADH + H+ (R08382, EC 1.1.1.315). Catalysed by 11-cis-retinol dehydrogenase / 3alpha-hydroxysteroid dehydrogenase: 111247750.
  9-cis-Retinal <=> 9-cis-Retinoic acid. 9-cis-Retinal + NAD+ + H2O <=> 9-cis-Retinoic acid + NADH + H+ (R08385, EC 1.2.1.36). Catalysed by retinal dehydrogenase: 111253631, 111255468.
  9-cis-Retinol <=> 9-cis-Retinal. 9-cis-Retinol + NADP+ <=> 9-cis-Retinal + NADPH + H+ (R08383, EC 1.1.1.-). Catalysed by dehydrogenase/reductase SDR family member 4: Dhrs4; retinol dehydrogenase 11: 111249651; retinol dehydrogenase 12: 111254819, 111255292.
  N-Acetyl-D-galactosamine <=> N-Acetyl-alpha-D-galactosamine 1-phosphate. N-Acetyl-D-galactosamine + ATP <=> N-Acetyl-alpha-D-galactosamine 1-phosphate + ADP (R08967, EC 2.7.1.157). Catalysed by N-acetylgalactosamine kinase: Galk (111249141).
  Phosphatidylinositol-3,4,5-trisphosphate <=> 1-Phosphatidyl-1D-myo-inositol 3,4-bisphosphate. Phosphatidylinositol-3,4,5-trisphosphate + H2O <=> 1-Phosphatidyl-1D-myo-inositol 3,4-bisphosphate + Orthophosphate (R09827, EC 3.1.3.36). Catalysed by inositol polyphosphate 5-phosphatase INPP5B/F: Ocrl; inositol polyphosphate 5-phosphatase INPP5E: INPP5E; synaptojanin: Synj.
  Leukotriene C4 <=> Leukotriene D4. Leukotriene C4 + H2O <=> Leukotriene D4 + L-Glutamate (R09875, EC 3.4.19.14). Catalysed by gamma-glutamyltranspeptidase / glutathione hydrolase / leukotriene-C4 hydrolase: 111244347, 111251301.
  2,3-Epoxymenaquinone <=> Menaquinone. 2,3-Epoxymenaquinone + Dithiothreitol <=> Menaquinone + Oxidized dithiothreitol + H2O (R09992, EC 1.17.4.4). Catalysed by vitamin-K-epoxide reductase (warfarin-sensitive): Vkor.
  N-Acetylaspartylglutamylglutamate <=> N-Acetylaspartylglutamate. N-Acetylaspartylglutamylglutamate + H2O <=> N-Acetylaspartylglutamate + L-Glutamate (R10688, EC 3.4.17.21). Catalysed by glutamate carboxypeptidase II (folate hydrolase 1): 111254558.
  N-Acetylaspartylglutamate <=> N-Acetyl-L-aspartate. N-Acetylaspartylglutamate + H2O <=> N-Acetyl-L-aspartate + L-Glutamate (R10687, EC 3.4.17.21). Catalysed by glutamate carboxypeptidase II (folate hydrolase 1): 111254558.
  Very-long-chain (3R)-3-hydroxyacyl-CoA <=> Very-long-chain 3-oxoacyl-CoA. Very-long-chain (3R)-3-hydroxyacyl-CoA + NADP+ <=> Very-long-chain 3-oxoacyl-CoA + NADPH + H+ (R10826, EC 1.1.1.330). Catalysed by 17beta-estradiol 17-dehydrogenase / very-long-chain 3-oxoacyl-CoA reductase: 111245920.
  Very-long-chain (3R)-3-hydroxyacyl-CoA <=> Very-long-chain trans-2,3-dehydroacyl-CoA. Very-long-chain (3R)-3-hydroxyacyl-CoA <=> Very-long-chain trans-2,3-dehydroacyl-CoA + H2O (R10827, EC 4.2.1.134). Catalysed by very-long-chain (3R)-3-hydroxyacyl-CoA dehydratase: Hacd1 (111244902), Hacd2 (111248104).
  1-Phosphatidyl-1D-myo-inositol 3,5-bisphosphate <=> 1-Phosphatidyl-1D-myo-inositol 5-phosphate. 1-Phosphatidyl-1D-myo-inositol 3,5-bisphosphate + H2O <=> 1-Phosphatidyl-1D-myo-inositol 5-phosphate + Orthophosphate (R10928, EC 3.1.3.95). Catalysed by myotubularin-related protein 1/2: mtm (111245013); myotubularin-related protein 6/7/8: Mtmr6 (111243178).
  (S)-2-Aminobutanoate <=> 2-Oxobutanoate. (S)-2-Aminobutanoate + 2-Oxoglutarate <=> 2-Oxobutanoate + L-Glutamate (R10991, EC 2.6.1.42). Catalysed by branched-chain amino acid aminotransferase: 111246981, 111247317.
  (S)-2-Aminobutanoate <=> 2-Oxobutanoate. L-Alanine + 2-Oxobutanoate <=> Pyruvate + (S)-2-Aminobutanoate (R10992, EC 2.6.1.44). Catalysed by alanine-glyoxylate transaminase / (R)-3-amino-2-methylpropionate-pyruvate transaminase: 111249169.
  (S)-2-Aminobutanoate <=> gamma-L-Glutamyl-L-2-aminobutyrate. ATP + L-Glutamate + (S)-2-Aminobutanoate <=> ADP + Orthophosphate + gamma-L-Glutamyl-L-2-aminobutyrate (R10993, EC 6.3.2.2). Catalysed by glutamate---cysteine ligase catalytic subunit: Gclc; glutamate---cysteine ligase regulatory subunit: Gclm.
  gamma-L-Glutamyl-L-2-aminobutyrate <=> Ophthalmate. ATP + gamma-L-Glutamyl-L-2-aminobutyrate + Glycine <=> ADP + Orthophosphate + Ophthalmate (R10994, EC 6.3.2.3). Catalysed by glutathione synthase: 111251213.
  1-Phosphatidyl-1D-myo-inositol 3,5-bisphosphate <=> 1-Phosphatidyl-1D-myo-inositol 3-phosphate. 1-Phosphatidyl-1D-myo-inositol 3,5-bisphosphate + H2O <=> 1-Phosphatidyl-1D-myo-inositol 3-phosphate + Orthophosphate (R12124, EC 3.1.3.-). Catalysed by phosphatidylinositol 3,5-bisphosphate 5-phosphatase: FIG4 (111253672).
  Polyprenol <=> Dolichol. Dolichol + NADP+ <=> Polyprenol + NADPH + H+ (R12299, EC 1.3.1.94). Catalysed by 3-oxo-5-alpha-steroid 4-dehydrogenase 3 / polyprenol reductase: 111243623.
  Dolichol <=> Dolichyl phosphate. CTP + Dolichol <=> CDP + Dolichyl phosphate (R01018, EC 2.7.1.108). Catalysed by dolichol kinase: Dolk (111242994).
  Dolichol <=> Dolichal. Dolichol + NADP+ <=> Dolichal + NADPH + H+ (R13403, EC 1.1.1.441). Catalysed by polyprenol dehydrogenase [NAD(P)H]: 111250829.
  Dolichal <=> ditrans,polycis-Polyprenal. Dolichal + NADP+ <=> ditrans,polycis-Polyprenal + NADPH + H+ (R13444, EC 1.3.1.94). Catalysed by 3-oxo-5-alpha-steroid 4-dehydrogenase 3 / polyprenol reductase: 111243623.
  C22972 <=> C22966 + Hexadecanoic acid. C22972 + H2O <=> C22966 + Hexadecanoic acid (R12687, EC 3.-.-.-). Catalysed by GPI inositol-deacylase: PGAP1.
  C22966 <=> C22967. C22966 + H2O <=> C22967 + Unsaturated fatty acid (R13395, EC 3.1.1.-). Catalysed by post-GPI attachment to proteins factor 3: PGAP3.
  (GalNAc)1 (GlcN)1 (Man)3 (EtN)2 (P)2 (protein)1 (Ino-P)1 <=> (Gal)1 (GalNAc)1 (GlcN)1 (Man)3 (EtN)2 (P)2 (protein)1 (Ino-P)1. UDP-D-galactose + G13350 <=> UDP + G13351 (R13391, EC 2.4.1.62). Catalysed by ganglioside galactosyltransferase: 111247359, 111249712, 111252487.
  Polyprenol <=> ditrans,polycis-Polyprenal. Polyprenol + NAD+ <=> ditrans,polycis-Polyprenal + NADH + H+ (R13402, EC 1.1.1.441). Catalysed by polyprenol dehydrogenase [NAD(P)H]: 111250829.
  Acyl-[acyl-carrier protein] + Malonyl-[acyl-carrier protein] <=> 3-Oxoacyl-[acyl-carrier protein] + CO2 + Acyl-carrier protein (R02768, EC 2.3.1.179). Catalysed by 3-oxoacyl-[acyl-carrier-protein] synthase II: 111248304.

[Other genes on the map]
  RFeSP (111252362): cytochrome b-c1 complex subunit Rieske, mitochondrial-like [K00411; EC 7.1.1.8]
  CYTB (806164): cytochrome b [K00412]
  Cyt-c1 (111244901): cytochrome c1, heme protein, mitochondrial-like [K00413]
  UQCR-C2 (111254070): cytochrome b-c1 complex subunit 2, mitochondrial-like [K00415]
  111244965: cytochrome b-c1 complex subunit 6, mitochondrial-like [K00416]
  111248663: cytochrome b-c1 complex subunit 7-like [K00417]
  UQCR-Q (111254231): cytochrome b-c1 complex subunit 8-like [K00418]
  111244774: acyl-CoA desaturase 4-like [K00507; EC 1.14.19.1]
  111245711: stearoyl-CoA desaturase 5-like [K00507; EC 1.14.19.1]
  111249178: acyl-CoA desaturase 1-like [K00507; EC 1.14.19.1]
  111249362: stearoyl-CoA desaturase 5-like isoform X1 [K00507; EC 1.14.19.1]
  111250618: stearoyl-CoA desaturase 5-like [K00507; EC 1.14.19.1]
  111251765: stearoyl-CoA desaturase 5-like [K00507; EC 1.14.19.1]
  111252596: stearoyl-CoA desaturase 5-like isoform X1 [K00507; EC 1.14.19.1]
  111254279: galactosylgalactosylxylosylprotein 3-beta-glucuronosyltransferase P-like [K00735; EC 2.4.1.135]
  Hsepi (111253483): D-glucuronyl C5-epimerase-like isoform X1 [K01793; EC 5.1.3.17]
  ATPsynB (111252962): ATP synthase subunit b, mitochondrial-like [K02127]
  ATPsynC (111251111): ATP synthase lipid-binding protein, mitochondrial-like [K02128]
  ATPsynE (111251804): ATP synthase subunit e, mitochondrial-like [K02129]
  ATPsynF (111252854): putative ATP synthase subunit f, mitochondrial [K02130]
  111243014: ATP synthase-coupling factor 6, mitochondrial-like [K02131]
  blw (111254479): ATP synthase subunit alpha, mitochondrial-like [K02132]
  ATPsynbeta (111253164): ATP synthase subunit beta, mitochondrial [K02133; EC 7.1.2.2]
  ATPsyndelta (111246302): ATP synthase subunit delta, mitochondrial-like [K02134]
  111246692: protein stunted-like [K02135]
  ATPsyngamma (111245018): ATP synthase subunit gamma, mitochondrial-like [K02136]
  ATPsynO (111246014): ATP synthase subunit O, mitochondrial-like [K02137]
  111255470: ATP synthase subunit d, mitochondrial-like [K02138]
  111246969: ATP synthase subunit g, mitochondrial-like [K02140]
  VhaSFD (111253341): LOW QUALITY PROTEIN: V-type proton ATPase subunit H-like [K02144]
  111254335: V-type proton ATPase catalytic subunit A-like isoform X1 [K02145; EC 7.1.2.2]
  VhaAC39-1 (111253426): V-type proton ATPase subunit d-like isoform X1 [K02146]
  Vha55 (111245360): V-type proton ATPase subunit B [K02147]
  Vha44 (111243638): V-type proton ATPase subunit C 1-A-like isoform X1 [K02148]
  111249860: V-type proton ATPase subunit D-like isoform X1 [K02149]
  111251362: V-type proton ATPase subunit D-like [K02149]
  Vha26 (111252847): V-type proton ATPase subunit E-like [K02150]
  111247493: V-type proton ATPase subunit F-like [K02151]
  Vha13 (111244640): V-type proton ATPase subunit G-like [K02152]
  111253928: V-type proton ATPase subunit e 2-like [K02153]
  111245092: V-type proton ATPase 116 kDa subunit a-like isoform X1 [K02154]
  111247009: V-type proton ATPase 116 kDa subunit a-like isoform X1 [K02154]
  Vha100-1 (111253703): V-type proton ATPase 116 kDa subunit a-like isoform X1 [K02154]
  111246906: V-type proton ATPase 16 kDa proteolipid subunit-like [K02155]
  111254003: V-type proton ATPase 16 kDa proteolipid subunit-like [K02155]
  COX1 (806167): cytochrome c oxidase subunit I [K02256; EC 7.1.1.9]
  Cox11 (111254144): cytochrome c oxidase assembly protein COX11, mitochondrial-like [K02258]
  COX2 (806166): cytochrome c oxidase subunit II [K02261]
  COX3 (806165): cytochrome c oxidase subunit III [K02262]
  111248048: cytochrome c oxidase subunit 4 isoform 1, mitochondrial-like isoform X1 [K02263]
  COX5A (111251058): cytochrome c oxidase subunit 5A, mitochondrial-like [K02264]
  111248933: cytochrome c oxidase subunit 5B, mitochondrial-like [K02265]
  111245669: cytochrome c oxidase subunit 6B2-like isoform X1 [K02267]
  111252023: putative cytochrome c oxidase subunit 7A3, mitochondrial [K02270]
  111254141: cytochrome c oxidase subunit 7C, mitochondrial-like [K02272]
  Oscillin (111251802): glucosamine-6-phosphate isomerase-like [K02564; EC 3.5.99.6]
  sfl (111252901): bifunctional heparan sulfate N-deacetylase/N-sulfotransferase-like isoform X1 [K02577; EC 3.5.1.-, 2.8.2.8]
  111246856: acetyl-coenzyme A transporter 1-like isoform X1 [K03372; EC 2.3.1.-]
  111250291: V-type proton ATPase 21 kDa proteolipid subunit-like isoform X1 [K03661]
  111243993: uncharacterized protein LOC111243993 [K03662]
  ND-18 (111246246): NADH dehydrogenase [ubiquinone] iron-sulfur protein 4, mitochondrial-like isoform X1 [K03937]
  ND-15 (111252397): NADH dehydrogenase [ubiquinone] iron-sulfur protein 5-like [K03938]
  ND-13A (111255219): NADH dehydrogenase [ubiquinone] iron-sulfur protein 6, mitochondrial-like [K03939]
  ND-B8 (111244361): NADH dehydrogenase [ubiquinone] 1 alpha subcomplex subunit 2-like [K03946]
  ND-MLRQ (111249529): cytochrome c oxidase subunit NDUFA4-like [K03948]
  ND-13B (111245627): NADH dehydrogenase [ubiquinone] 1 alpha subcomplex subunit 5-like [K03949]
  111253837: uncharacterized protein LOC111253837 [K03949]
  ND-B14 (111244168): NADH dehydrogenase [ubiquinone] 1 alpha subcomplex subunit 6-like [K03950]
  111245582: NADH dehydrogenase [ubiquinone] 1 alpha subcomplex subunit 7-like [K03951]
  ND-19 (111252053): NADH dehydrogenase [ubiquinone] 1 alpha subcomplex subunit 8-like [K03952]
  ND-39 (111251780): NADH dehydrogenase [ubiquinone] 1 alpha subcomplex subunit 9, mitochondrial-like [K03953]
  ND-42 (111249030): NADH dehydrogenase [ubiquinone] 1 alpha subcomplex subunit 10, mitochondrial-like [K03954]
  ND-ACP (111248332): acyl carrier protein, mitochondrial-like [K03955]
  111248251: uncharacterized protein LOC111248251 [K03956]
  ND-B12 (111251307): NADH dehydrogenase [ubiquinone] 1 beta subcomplex subunit 3-like [K03959]
  ND-B15 (111248413): uncharacterized protein LOC111248413 [K03960]
  ND-SGDH (111253259): NADH dehydrogenase [ubiquinone] 1 beta subcomplex subunit 5, mitochondrial-like [K03961]
  ND-B17 (111251577): uncharacterized protein LOC111251577 [K03962]
  ND-B18 (111245837): NADH dehydrogenase [ubiquinone] 1 beta subcomplex subunit 7-like [K03963]
  ND-ASHI (111253893): NADH dehydrogenase [ubiquinone] 1 beta subcomplex subunit 8, mitochondrial-like [K03964]
  ND-B22 (111255374): NADH dehydrogenase [ubiquinone] 1 beta subcomplex subunit 9-like [K03965]
  ND-PDSW (111254406): NADH dehydrogenase [ubiquinone] 1 beta subcomplex subunit 10-like [K03966]
  GAA1 (111252353): glycosylphosphatidylinositol anchor attachment 1 protein-like [K05289]
  PIG-K (111252052): GPI-anchor transamidase-like [K05290]
  PIG-S (111252271): GPI transamidase component PIG-S-like [K05291]
  PIG-T (111246686): GPI transamidase component PIG-T-like [K05292]
  PIG-U (111244786): phosphatidylinositol glycan anchor biosynthesis class U protein-like [K05293]
  111248613: cytochrome c-like [K08738]
  111249147: cytochrome c [K08738]
  111253532: cytochrome c-like [K08738]
  NP15.6 (111249051): NADH dehydrogenase [ubiquinone] 1 beta subcomplex subunit 11, mitochondrial-like [K11351]
  ND-B17.2 (111245363): probable NADH dehydrogenase [ubiquinone] 1 alpha subcomplex subunit 12 [K11352]
  ND-B16.6 (111247240): NADH dehydrogenase [ubiquinone] 1 alpha subcomplex subunit 13-like [K11353]
  111252780: pyruvate dehydrogenase protein X component, mitochondrial-like [K13997]
  111246028: cytochrome P450 307a1-like isoform X1 [K14939]
  Pfrx (111253667): 6-phosphofructo-2-kinase/fructose-2, 6-bisphosphatase-like isoform X1 [K19029; EC 2.7.1.105, 3.1.3.46]
  111244865: aromatic-L-amino-acid decarboxylase-like [K22329; EC 4.1.1.25]

[Modules complete in this genome]
  Serine biosynthesis, glycerate-3P => serine (M00020)
  GABA (gamma-Aminobutyrate) shunt (M00027)
  C10-C20 isoprenoid biosynthesis, non-plant eukaryotes (M00367)
  Methionine degradation (M00035)
  Ubiquinone biosynthesis, eukaryotes, 4-hydroxybenzoate + polyprenyl-PP => ubiquinone (M00128)
  Pyrimidine degradation, uracil => beta-alanine, thymine => 3-aminoisobutanoate (M00046)
  De novo purine biosynthesis, PRPP + glutamine => IMP (M00048)
  Adenine ribonucleotide biosynthesis, IMP => ADP,ATP (M00049)
  Guanine ribonucleotide biosynthesis, IMP => GDP,GTP (M00050)
  Pyrimidine ribonucleotide biosynthesis, UMP => UDP/UTP,CDP/CTP (M00052)
  Inositol phosphate metabolism, Ins(1,3,4)P3 => phytate (M00132)
  Polyamine biosynthesis, arginine => ornithine => putrescine (M00134)
  Deoxyribonucleotide biosynthesis, ADP/GDP/CDP/UDP => dATP/dGTP/dCTP/dUTP (M00053)
  Methionine salvage pathway (M00034)
  Leucine degradation, leucine => acetoacetate + acetyl-CoA (M00036)
  beta-Oxidation, acyl-CoA synthesis (M00086)
  GABA biosynthesis, eukaryotes, putrescine => GABA (M00135)
  C1-unit interconversion, eukaryotes (M00141)
  NADH:ubiquinone oxidoreductase, mitochondria (M00142)
  N-glycan precursor biosynthesis (M00055)
  Glycosaminoglycan biosynthesis, linkage tetrasaccharide (M00057)
  Glycosaminoglycan biosynthesis, heparan sulfate backbone (M00059)
  Cysteine biosynthesis, homocysteine + serine => cysteine (M00338)
  Tryptophan metabolism, tryptophan => kynurenine => 2-aminomuconate (M00038)
  Tyrosine degradation, tyrosine => homogentisate (M00044)
  Histidine degradation, histidine => N-formiminoglutamate => glutamate (M00045)
  NADH dehydrogenase (ubiquinone) Fe-S protein/flavoprotein complex, mitochondria (M00143)
  Succinate dehydrogenase (ubiquinone) (M00148)
  Citrate cycle, first carbon oxidation, oxaloacetate => 2-oxoglutarate (M00010)
  Citrate cycle, second carbon oxidation, 2-oxoglutarate => oxaloacetate (M00011)
  Glycolysis, core module involving three-carbon compounds (M00002)
  Gluconeogenesis, oxaloacetate => fructose-6P (M00003)
  Pentose phosphate pathway (Pentose phosphate cycle) (M00004)
  PRPP biosynthesis, ribose-5P => PRPP (M00005)
  Pentose phosphate pathway, oxidative phase, glucose-6P => ribulose-5P (M00006)
  Glycolysis (Embden-Meyerhof pathway), glucose => pyruvate (M00001)
  Glutathione biosynthesis, glutamate => glutathione (M00118)
  Fatty acid elongation in endoplasmic reticulum (M00415)
  Pentose phosphate pathway, non-oxidative phase, fructose-6P => ribose-5P (M00007)
  Citrate cycle (TCA cycle, Krebs cycle) (M00009)
  Proline biosynthesis, glutamate => proline (M00015)
  Coenzyme A biosynthesis, pantothenate => CoA (M00120)
  C5 isoprenoid biosynthesis, mevalonate pathway (M00095)
  Acylglycerol degradation (M00098)
  Sphingosine biosynthesis (M00099)
  Sphingosine degradation (M00100)
  Cytochrome bc1 complex respiratory unit (M00151)
  UDP-Glc biosynthesis, Glc => UDP-Glc (M00549)
  Glycine cleavage system (M00621)
  N-glycan precursor trimming (M00073)
  V-type ATPase, eukaryotes (M00160)
  Fatty acid biosynthesis, initiation (M00082)
  Fatty acid biosynthesis, elongation (M00083)
  Pyruvate oxidation, pyruvate => acetyl-CoA (M00307)
  Fatty acid elongation in mitochondria (M00085)
  beta-Oxidation (M00087)
  Phosphatidylcholine (PC) biosynthesis, choline => PC (M00090)
  Phosphatidylethanolamine (PE) biosynthesis, ethanolamine => PE (M00092)
  Ceramide biosynthesis (M00094)
  Glycogen degradation, glycogen => glucose-6P (M00855)
  Lipoic acid biosynthesis, eukaryotes, octanoyl-ACP => dihydrolipoyl-H (M00882)
  Molybdenum cofactor biosynthesis, GTP => molybdenum cofactor (M00880)
  UDP-GlcNAc biosynthesis, eukaryotes, Fru-6P => UDP-GlcNAc (M00892)
  O-glycan biosynthesis, mannose type (core M3) (M00872)
  Pyrimidine deoxyribonucleotide biosynthesis, UDP => dTTP (M00938)
  Proline degradation, proline => glutamate (M00970)
  Proline metabolism (M00972)
  NAD biosynthesis, tryptophan => quinolinate => NAD (M00912)
  GDP-L-Fuc biosynthesis, GDP-Man => GDP-L-Fuc (M01016)
  GPI-anchor remodeling (M00983)
  UDP-GlcNAc biosynthesis, GlcNAc => UDP-GlcNAc (M01003)
  GDP-Man biosynthesis, Man => GDP-Man (M01015)
  GDP-L-Fuc biosynthesis, L-Fuc => GDP-L-Fuc (M01001)
  GDP-Man biosynthesis, Fru-6P => GDP-Man (M01000)

[Related pathways]
  Glycolysis / Gluconeogenesis; Citrate cycle (TCA cycle); Pentose phosphate pathway; Pentose and glucuronate interconversions; Fructose and mannose metabolism; Galactose metabolism; Ascorbate and aldarate metabolism; Fatty acid biosynthesis; Fatty acid elongation; Fatty acid degradation; Steroid biosynthesis; Ubiquinone and other terpenoid-quinone biosynthesis; Oxidative phosphorylation; Arginine biosynthesis; Purine metabolism; Pyrimidine metabolism; Alanine, aspartate and glutamate metabolism; Glycine, serine and threonine metabolism; Cysteine and methionine metabolism; Valine, leucine and isoleucine degradation; Valine, leucine and isoleucine biosynthesis; Lysine degradation; Arginine and proline metabolism; Histidine metabolism; Tyrosine metabolism; Phenylalanine metabolism; Tryptophan metabolism; Phenylalanine, tyrosine and tryptophan biosynthesis; beta-Alanine metabolism; Taurine and hypotaurine metabolism; Phosphonate and phosphinate metabolism; Selenocompound metabolism; D-Amino acid metabolism; Glutathione metabolism; Starch and sucrose metabolism; N-Glycan biosynthesis; Other glycan degradation; Mucin type O-glycan biosynthesis; Various types of N-glycan biosynthesis; Other types of O-glycan biosynthesis; Mannose type O-glycan biosynthesis; Amino sugar and nucleotide sugar metabolism; Glycosaminoglycan degradation; Glycosaminoglycan biosynthesis - chondroitin sulfate / dermatan sulfate; Glycosaminoglycan biosynthesis - keratan sulfate; Glycosaminoglycan biosynthesis - heparan sulfate / heparin; Glycerolipid metabolism; Inositol phosphate metabolism; Glycosylphosphatidylinositol (GPI)-anchor biosynthesis; Glycerophospholipid metabolism; Ether lipid metabolism; Arachidonic acid metabolism; Linoleic acid metabolism; alpha-Linolenic acid metabolism; Sphingolipid metabolism; Glycosphingolipid biosynthesis - lacto and neolacto series; Glycosphingolipid biosynthesis - globo and isoglobo series; Glycosphingolipid biosynthesis - ganglio series; Pyruvate metabolism; Glyoxylate and dicarboxylate metabolism; Propanoate metabolism; Butanoate metabolism; One carbon pool by folate; Thiamine metabolism; Riboflavin metabolism; Vitamin B6 metabolism; Nicotinate and nicotinamide metabolism; Pantothenate and CoA biosynthesis; Biotin metabolism; Lipoic acid metabolism; Folate biosynthesis; Retinol metabolism; Porphyrin metabolism; Terpenoid backbone biosynthesis; Nitrogen metabolism; Sulfur metabolism; Metabolism of xenobiotics by cytochrome P450; Insect hormone biosynthesis; Drug metabolism - cytochrome P450; Drug metabolism - other enzymes; Biosynthesis of unsaturated fatty acids
